Folate Metabolism in an organism or community that the file does not name
Subsystem of iErom (maureencarey/paradigm), a genome-scale metabolic model of an organism or community that the file does not name. It holds 4 reactions.
The model file names no subsystems; reactions are grouped by the subsystem or pathway that their identifiers have in BiGG, VMH, KEGG or MetaCyc, so a group may be only a fragment of its pathway.

1. Tetrahydrofolate aminomethyltransferase, EC 2.1.2.10
   H2O + 5,10-Methenyltetrahydrofolate => 5-Formyltetrahydrofolate + H+  (cytoplasm)

2. TetrahydrofolateL glutamate gamma ligase  ADP forming, EC 6.3.2.17
   ATP + L-Glutamate + 5,6,7,8-Tetrahydrofolate => ADP + H+ + Phosphate + Tetrahydrofolyl Glu 2 C24H27N8O9  (cytoplasm)

3. Folylpolyglutamate synthetase TM, EC 6.3.2.17
   4 ATP + 4 L-Glutamate + 5,6,7,8-Tetrahydrofolate => 4 ADP + 4 H+ + 4 Phosphate + Tetrahydrofolyl Glu 2 C24H27N8O9  (cytoplasm)

4. Folate reductase, EC 1.5.1.3
   Folate + NADPH => 7,8-Dihydrofolate + NADP+  (cytoplasm)